One subsystem of Listeria_monocytogenes_J0161_FSL_R2_499 (opencobra/cobratoolbox), a genome-scale metabolic model of Listeria monocytogenes J0161: 3 reactions and 5 genes.

- Dimethylallyl diphosphate + Isopentenyl diphosphate -> Diphosphate + Geranyl diphosphate in the cytosol. dimethylallyltranstransferase (EC 2.5.1.1), encoded by 393130.11.peg.1407.
- Isopentenyl diphosphate + Geranyl diphosphate -> Diphosphate + Farnesyl diphosphate in the cytosol. geranyltranstransferase (EC 2.5.1.10), encoded by 393130.11.peg.1407.
- Isopentenyl diphosphate + Farnesyl diphosphate -> Diphosphate + 2-trans,6-trans,10-trans-geranylgeranyl diphosphate(3-) in the cytosol. farnesyltranstransferase (EC 2.5.1.29), encoded by (393130.11.peg.1980 or 393130.11.peg.2769) or (393130.11.peg.1978 or 393130.11.peg.2770).

Genes: 393130.11.peg.1407, 393130.11.peg.1980, 393130.11.peg.2769, 393130.11.peg.1978, 393130.11.peg.2770

Subsystem: Cholesterol metabolism